One subsystem of EMBL GEMs Acidipropionibacterium acidipropionici CGMCC 1 2230, a genome-scale metabolic model of Acidipropionibacterium acidipropionici CGMCC 1 2230: 3 reactions and 4 genes.
The model file names no subsystems; reactions are grouped by the subsystem or pathway that their identifiers have in BiGG, VMH, KEGG or MetaCyc, so a group may be only a fragment of its pathway.

1. Malic enzyme (NAD), EC 1.1.1.39
   L-Malate + NAD+ => CO2 + NADH + Pyruvate  (cytosol)
   Genes: ASQ49_RS04020 [WP_015068977_1]

2. Inorganic diphosphatase, EC 3.6.1.1
   H2O + Diphosphate => H+ + 2 Phosphate  (cytosol)
   Genes: ASQ49_RS16210 [WP_028701155_1] or ASQ49_RS16230 [WP_051281886_1] or WP_095532354.1

3. Inorganic triphosphatase, EC 3.6.1.25
   H2O + Inorganic triphosphate => H+ + Phosphate + Diphosphate  (cytosol)
   Genes: ASQ49_RS16210 [WP_028701155_1]

Genes: ASQ49_RS04020, ASQ49_RS16210, ASQ49_RS16230, WP_095532354.1

Subsystem: Anaplerotic Reactions